# De Novo Triacylglycerol Biosynthesis TG(10:0/i-22:0/i-21:0) (SMP0159061)

Organism: Bos taurus
Category: Metabolite Pathway / Metabolic
Propagated by homology from SMP0032378

## Reactions among these elements
1. Dihydroxyacetone phosphate + NADH => Glycerol 3-phosphate + NAD; catalysed by Glycerol-3-phosphate dehydrogenase [NAD(+)], cytoplasmic (GPD1)
2. Decanoyl-CoA + Glycerol 3-phosphate => Coenzyme A + LysoPA(10:0/0:0); catalysed by Glycerol-3-phosphate acyltransferase (GNPAT), glycerol-3-phosphate acyltransferase
3. LysoPA(10:0/0:0) + Isodocosanoyl-CoA => Coenzyme A + PA(10:0/i-22:0); catalysed by 1-Acyl-sn-glycerol-3-phosphate acyltransferase (AGPAT1)
4. PA(10:0/i-22:0) + Water => DG(10:0/i-22:0/0:0) + Phosphate; catalysed by Phosphatidate phosphatase
5. DG(10:0/i-22:0/0:0) + Isoheneicosanoyl-CoA => TG(10:0/i-22:0/i-21:0) + Coenzyme A; catalysed by Diacylglycerol O-acyltransferase

## Proteins
Glycerol-3-phosphate dehydrogenase [NAD(+)], cytoplasmic (GPD1, Q5EA88)

## Metabolites
Coenzyme A; Decanoyl-CoA; DG(10:0/i-22:0/0:0); Dihydroxyacetone phosphate; Glycerol 3-phosphate; Hydrogen Ion; Isodocosanoyl-CoA; Isoheneicosanoyl-CoA; LysoPA(10:0/0:0); NAD; NADH; PA(10:0/i-22:0); Phosphate; TG(10:0/i-22:0/i-21:0); Water

## Description
A triglyceride (TG, triacylglycerol, TAG, or triacylglyceride) is an ester derived from glycerol and three fatty acids. Triglycerides are the main constituents of body fat in humans and other animals, as well as vegetable fat. They are also present in the blood to enable the bidirectional transference of adipose fat and blood glucose from the liver, and are a major component of human skin oils. (Wikipedia) De novo biosynthesis of triglycerides is also known as the phosphatidic acid pathway, and it is mainly associated with the liver and adipose tissue. All membrane-localized enzymes are coloured dark green in the image. First, dihydroxyacetone phosphate (or glycerone phosphate) from glycolysis is used by the cytosolic enzyme glycerol-3-phosphate dehydrogenase [NAD(+)] to synthesize sn-glycerol 3-phosphate. Second, the mitochondrial outer membrane enzyme glycerol-3-phosphate acyltransferase esterifies an acyl-group to the sn-1 position of sn-glycerol 3-phosphate to form 1-acyl-sn-glycerol 3-phosphate (lysophosphatidic acid or LPA). The next three steps are localized to the endoplasmic reticulum membrane. The enzyme 1-acyl-sn-glycerol-3-phosphate acyltransferase converts LPA into phosphatidic acid (1,2-diacyl-sn-glycerol 3-phosphate) by esterifying an acyl-group to the sn-2 position of the glycerol backbone. Next, magnesium-dependent phosphatidate phosphatase catalyzes the conversion of phosphatidic acid into diacylglycerol. Last, the enzyme diacylglycerol O-acyltransferase synthesizes triacylglycerol from diacylglycerol and a fatty acyl-CoA.

## References
PMID 16305752, PMID 16276094, PMID 11860120, PMID 19393038, PMID 11827942, PMID 12077321